Aminoacyl-tRNA biosynthesis - Mycobacterium sp. JS623
KEGG pathway msa00970
Organism: Mycobacterium sp. JS623 (Prokaryotes > Bacteria > Actinomycetota > Mycobacterium)
Genes are placed on KEGG's reference pathway by orthology. The organism may not use every step.
Class: Genetic Information Processing > Translation

[Reactions]
* L-Tyrosine => L-Tyrosyl-tRNA(Tyr). ATP + L-Tyrosine + tRNA(Tyr) <=> AMP + Diphosphate + L-Tyrosyl-tRNA(Tyr) (R02918, EC 6.1.1.1). Catalysed by tyrosyl-tRNA synthetase: Mycsm_03103.
* L-Alanine => L-Alanyl-tRNA. ATP + L-Alanine + tRNA(Ala) <=> AMP + Diphosphate + L-Alanyl-tRNA (R03038, EC 6.1.1.7). Catalysed by alanyl-tRNA synthetase: Mycsm_02787.
* L-Arginine => L-Arginyl-tRNA(Arg). ATP + L-Arginine + tRNA(Arg) <=> AMP + Diphosphate + L-Arginyl-tRNA(Arg) (R03646, EC 6.1.1.19). Catalysed by arginyl-tRNA synthetase: Mycsm_04731.
* L-Asparaginyl-tRNA(Asn) => L-Aspartyl-tRNA(Asn). L-Asparaginyl-tRNA(Asn) + L-Glutamate + Orthophosphate + ADP <=> L-Aspartyl-tRNA(Asn) + L-Glutamine + ATP + H2O (R04212, EC 6.3.5.6). Catalysed by aspartyl-tRNA(Asn)/glutamyl-tRNA(Gln) amidotransferase subunit A: Mycsm_02230; aspartyl-tRNA(Asn)/glutamyl-tRNA(Gln) amidotransferase subunit B: Mycsm_02236; aspartyl-tRNA(Asn)/glutamyl-tRNA(Gln) amidotransferase subunit C: Mycsm_02229.
* L-Cysteine => L-Cysteinyl-tRNA(Cys). ATP + L-Cysteine + tRNA(Cys) <=> AMP + Diphosphate + L-Cysteinyl-tRNA(Cys) (R03650, EC 6.1.1.16). Catalysed by cysteinyl-tRNA synthetase: Mycsm_05888.
* Glutaminyl-tRNA => L-Glutamyl-tRNA(Gln). Glutaminyl-tRNA + L-Glutamate + Orthophosphate + ADP <=> L-Glutamyl-tRNA(Gln) + L-Glutamine + ATP + H2O (R03905, EC 6.3.5.7). Catalysed by aspartyl-tRNA(Asn)/glutamyl-tRNA(Gln) amidotransferase subunit A: Mycsm_02230; aspartyl-tRNA(Asn)/glutamyl-tRNA(Gln) amidotransferase subunit B: Mycsm_02236; aspartyl-tRNA(Asn)/glutamyl-tRNA(Gln) amidotransferase subunit C: Mycsm_02229.
* Glycine => Glycyl-tRNA(Gly). ATP + Glycine + tRNA(Gly) <=> AMP + Diphosphate + Glycyl-tRNA(Gly) (R03654, EC 6.1.1.14). Catalysed by glycyl-tRNA synthetase: Mycsm_04079.
* L-Histidine => L-Histidyl-tRNA(His). ATP + L-Histidine + tRNA(His) <=> AMP + Diphosphate + L-Histidyl-tRNA(His) (R03655, EC 6.1.1.21). Catalysed by histidyl-tRNA synthetase: Mycsm_02738.
* L-Isoleucine => L-Isoleucyl-tRNA(Ile). ATP + L-Isoleucine + tRNA(Ile) <=> AMP + Diphosphate + L-Isoleucyl-tRNA(Ile) (R03656, EC 6.1.1.5). Catalysed by isoleucyl-tRNA synthetase: Mycsm_02924.
* L-Leucine => L-Leucyl-tRNA. ATP + L-Leucine + tRNA(Leu) <=> AMP + Diphosphate + L-Leucyl-tRNA (R03657, EC 6.1.1.4). Catalysed by leucyl-tRNA synthetase: Mycsm_06489.
* L-Lysine => L-Lysyl-tRNA. ATP + L-Lysine + tRNA(Lys) <=> AMP + Diphosphate + L-Lysyl-tRNA (R03658, EC 6.1.1.6). Catalysed by lysyl-tRNA synthetase, class II: Mycsm_03069, Mycsm_05914.
* L-Methionine => L-Methionyl-tRNA. ATP + L-Methionine + tRNA(Met) <=> AMP + Diphosphate + L-Methionyl-tRNA (R03659, EC 6.1.1.10). Catalysed by methionyl-tRNA synthetase: Mycsm_05186.
* L-Methionyl-tRNA + 10-Formyltetrahydrofolate <=> Tetrahydrofolate + N-Formylmethionyl-tRNA (R03940, EC 2.1.2.9). Catalysed by methionyl-tRNA formyltransferase: Mycsm_02838.
* L-Phenylalanine => L-Phenylalanyl-tRNA(Phe). ATP + L-Phenylalanine + tRNA(Phe) <=> AMP + Diphosphate + L-Phenylalanyl-tRNA(Phe) (R03660, EC 6.1.1.20). Catalysed by phenylalanyl-tRNA synthetase alpha chain: Mycsm_03079; phenylalanyl-tRNA synthetase beta chain: Mycsm_03080.
* L-Proline => L-Prolyl-tRNA(Pro). ATP + L-Proline + tRNA(Pro) <=> AMP + Diphosphate + L-Prolyl-tRNA(Pro) (R03661, EC 6.1.1.15). Catalysed by prolyl-tRNA synthetase: Mycsm_03487, Mycsm_02474.
* L-Serine => L-Seryl-tRNA(Ser). ATP + L-Serine + tRNA(Ser) <=> AMP + Diphosphate + L-Seryl-tRNA(Ser) (R03662, EC 6.1.1.11). Catalysed by seryl-tRNA synthetase: Mycsm_06207.
* L-Threonine => L-Threonyl-tRNA(Thr). ATP + L-Threonine + tRNA(Thr) <=> AMP + Diphosphate + L-Threonyl-tRNA(Thr) (R03663, EC 6.1.1.3). Catalysed by threonyl-tRNA synthetase: Mycsm_02701.
* L-Tryptophan => L-Tryptophanyl-tRNA(Trp). ATP + L-Tryptophan + tRNA(Trp) <=> AMP + Diphosphate + L-Tryptophanyl-tRNA(Trp) (R03664, EC 6.1.1.2). Catalysed by tryptophanyl-tRNA synthetase: Mycsm_01191.
* L-Valine => L-Valyl-tRNA(Val). ATP + L-Valine + tRNA(Val) <=> AMP + Diphosphate + L-Valyl-tRNA(Val) (R03665, EC 6.1.1.9). Catalysed by valyl-tRNA synthetase: Mycsm_04212.
* L-Aspartate => L-Aspartyl-tRNA(Asp). tRNA(Asp) + L-Aspartate + ATP <=> L-Aspartyl-tRNA(Asp) + Diphosphate + AMP (R05577, EC 6.1.1.12). Catalysed by aspartyl-tRNA synthetase: Mycsm_02760.
* L-Glutamate => L-Glutamyl-tRNA(Glu). tRNA(Glu) + L-Glutamate + ATP <=> L-Glutamyl-tRNA(Glu) + Diphosphate + AMP (R05578, EC 6.1.1.17). Catalysed by glutamyl-tRNA synthetase: Mycsm_02253, Mycsm_06087.
* L-Serine => L-Seryl-tRNA(Sec). ATP + L-Serine + tRNA(Sec) <=> AMP + Diphosphate + L-Seryl-tRNA(Sec) (R08218, EC 6.1.1.11). Catalysed by seryl-tRNA synthetase: Mycsm_06207.

[Other genes on the map]
* Mycsm_01734: tRNA-Ala [K14218]
* Mycsm_00010: tRNA-Ala [K14218]
* Mycsm_05247: tRNA-Ala [K14218]
* Mycsm_05345: tRNA-Arg [K14219]
* Mycsm_06155: tRNA-Arg [K14219]
* Mycsm_04309: tRNA-Arg [K14219]
* Mycsm_04732: tRNA-Arg [K14219]
* Mycsm_04071: tRNA-Asn [K14220]
* Mycsm_05585: tRNA-Asp [K14221]
* Mycsm_02683: tRNA-Cys [K14222]
* Mycsm_03047: tRNA-Cys [K14222]
* Mycsm_05162: tRNA-Gln [K14223]
* Mycsm_02254: tRNA-Gln [K14223]
* Mycsm_05586: tRNA-Glu [K14224]
* Mycsm_02255: tRNA-Glu [K14224]
* Mycsm_02684: tRNA-Gly [K14225]
* Mycsm_04266: tRNA-Gly [K14225]
* Mycsm_00321: tRNA-Gly [K14225]
* Mycsm_04406: tRNA-His [K14226]
* Mycsm_00009: tRNA-Ile [K14227]
* Mycsm_03015: tRNA-Leu [K14228]
* Mycsm_00027: tRNA-Leu [K14228]
* Mycsm_03821: tRNA-Leu [K14228]
* Mycsm_04608: tRNA-Leu [K14228]
* Mycsm_05125: tRNA-Leu [K14228]
* Mycsm_04410: tRNA-Lys [K14229]
* Mycsm_05587: tRNA-Lys [K14229]
* Mycsm_01458: tRNA-Met [K14230]
* Mycsm_00906: tRNA-Met [K14230]
* Mycsm_04051: tRNA-Met [K14230]
* Mycsm_05584: tRNA-Phe [K14231]
* Mycsm_03127: tRNA-Pro [K14232]
* Mycsm_04265: tRNA-Pro [K14232]
* Mycsm_05992: tRNA-Pro [K14232]
* Mycsm_06133: tRNA-Ser [K14233]
* Mycsm_06164: tRNA-Ser [K14233]
* Mycsm_06068: tRNA-Ser [K14233]
* Mycsm_06156: tRNA-Ser [K14233]
* Mycsm_00905: tRNA-Thr [K14234]
* Mycsm_05699: tRNA-Thr [K14234]
* Mycsm_05955: tRNA-Thr [K14234]
* Mycsm_00911: tRNA-Trp [K14235]
* Mycsm_00700: tRNA-Tyr [K14236]
* Mycsm_03972: tRNA-Val [K14237]
* Mycsm_02682: tRNA-Val [K14237]
* Mycsm_02685: tRNA-Val [K14237]
